Pathway: Fatty acid biosynthesis - Limnohabitans sp. 103DPR2
KEGG pathway lim00061
Organism: Limnohabitans sp. 103DPR2 (Prokaryotes > Bacteria > Betaproteobacteria > Limnohabitans)
Projected from a reference pathway through KEGG orthologs, so not all of it need apply to this organism.
Class: Metabolism > Lipid metabolism

## Fatty acid biosynthesis, elongation (module M00083, complete in this genome)
1) Acetyl-[acyl-carrier protein] + Malonyl-[acyl-carrier protein] => Acetoacetyl-[acp]. Acetyl-[acyl-carrier protein] + Malonyl-[acyl-carrier protein] <=> Acetoacetyl-[acp] + CO2 + Acyl-carrier protein (R04355, EC 2.3.1.179). Catalysed by 3-oxoacyl-[acyl-carrier-protein] synthase II: fabF (L103DPR2_02429).
2) Acetoacetyl-[acp] <=> (3R)-3-Hydroxybutanoyl-[acyl-carrier protein]. (3R)-3-Hydroxybutanoyl-[acyl-carrier protein] + NADP+ <=> Acetoacetyl-[acp] + NADPH + H+ (R04533, EC 1.1.1.100). Catalysed by 3-oxoacyl-[acyl-carrier protein] reductase: fabG_1 (L103DPR2_00140), fabG_2 (L103DPR2_00200), fabG_6 (L103DPR2_00918), tsaC1 (L103DPR2_01549), fabG_10 (L103DPR2_02431), ywfH (L103DPR2_02500).
3) (3R)-3-Hydroxybutanoyl-[acyl-carrier protein] <=> But-2-enoyl-[acyl-carrier protein]. (3R)-3-Hydroxybutanoyl-[acyl-carrier protein] <=> But-2-enoyl-[acyl-carrier protein] + H2O (R04428, EC 4.2.1.59). Catalysed by 3-hydroxyacyl-[acyl-carrier-protein] dehydratase: fabZ (L103DPR2_02047).
4) But-2-enoyl-[acyl-carrier protein] <=> Butyryl-[acp]. Butyryl-[acp] + NAD+ <=> But-2-enoyl-[acyl-carrier protein] + NADH + H+ (R04429, EC 1.3.1.9). Catalysed by enoyl-[acyl-carrier protein] reductase I: fabI (L103DPR2_01751); enoyl-[acyl-carrier protein] reductase II: L103DPR2_01483. Alternatively: Butyryl-[acp] + NADP+ <=> But-2-enoyl-[acyl-carrier protein] + NADPH + H+ (R04430, EC 1.3.1.10). Catalysed by enoyl-[acyl-carrier protein] reductase I: fabI.
5) Butyryl-[acp] + Malonyl-[acyl-carrier protein] => 3-Oxohexanoyl-[acp]. Butyryl-[acp] + Malonyl-[acyl-carrier protein] <=> 3-Oxohexanoyl-[acp] + CO2 + Acyl-carrier protein (R04952, EC 2.3.1.179). Catalysed by 3-oxoacyl-[acyl-carrier-protein] synthase II: fabF.
6) 3-Oxohexanoyl-[acp] <=> (3R)-3-Hydroxyhexanoyl-[acyl-carrier protein]. (3R)-3-Hydroxyhexanoyl-[acyl-carrier protein] + NADP+ <=> 3-Oxohexanoyl-[acp] + NADPH + H+ (R04953, EC 1.1.1.100). Catalysed by 3-oxoacyl-[acyl-carrier protein] reductase: fabG_1, fabG_2, fabG_6, tsaC1, fabG_10, ywfH.
7) (3R)-3-Hydroxyhexanoyl-[acyl-carrier protein] <=> trans-Hex-2-enoyl-[acp]. (3R)-3-Hydroxyhexanoyl-[acyl-carrier protein] <=> trans-Hex-2-enoyl-[acp] + H2O (R04954, EC 4.2.1.59). Catalysed by 3-hydroxyacyl-[acyl-carrier-protein] dehydratase: fabZ.
8) trans-Hex-2-enoyl-[acp] <=> Hexanoyl-[acp]. Hexanoyl-[acp] + NAD+ <=> trans-Hex-2-enoyl-[acp] + NADH + H+ (R04955, EC 1.3.1.9). Catalysed by enoyl-[acyl-carrier protein] reductase I: fabI; enoyl-[acyl-carrier protein] reductase II: L103DPR2_01483. Alternatively: Hexanoyl-[acp] + NADP+ <=> trans-Hex-2-enoyl-[acp] + NADPH + H+ (R04956, EC 1.3.1.10). Catalysed by enoyl-[acyl-carrier protein] reductase I: fabI.
9) Hexanoyl-[acp] + Malonyl-[acyl-carrier protein] => 3-Oxooctanoyl-[acp]. Hexanoyl-[acp] + Malonyl-[acyl-carrier protein] <=> 3-Oxooctanoyl-[acp] + CO2 + Acyl-carrier protein (R04957, EC 2.3.1.179). Catalysed by 3-oxoacyl-[acyl-carrier-protein] synthase II: fabF.
10) 3-Oxooctanoyl-[acp] <=> (3R)-3-Hydroxyoctanoyl-[acyl-carrier protein]. (3R)-3-Hydroxyoctanoyl-[acyl-carrier protein] + NADP+ <=> 3-Oxooctanoyl-[acp] + NADPH + H+ (R04536, EC 1.1.1.100). Catalysed by 3-oxoacyl-[acyl-carrier protein] reductase: fabG_1, fabG_2, fabG_6, tsaC1, fabG_10, ywfH.
11) (3R)-3-Hydroxyoctanoyl-[acyl-carrier protein] <=> trans-Oct-2-enoyl-[acp]. (3R)-3-Hydroxyoctanoyl-[acyl-carrier protein] <=> trans-Oct-2-enoyl-[acp] + H2O (R04537, EC 4.2.1.59). Catalysed by 3-hydroxyacyl-[acyl-carrier-protein] dehydratase: fabZ.
12) trans-Oct-2-enoyl-[acp] <=> Octanoyl-[acp]. Octanoyl-[acp] + NAD+ <=> trans-Oct-2-enoyl-[acp] + NADH + H+ (R04958, EC 1.3.1.9). Catalysed by enoyl-[acyl-carrier protein] reductase I: fabI; enoyl-[acyl-carrier protein] reductase II: L103DPR2_01483. Alternatively: Octanoyl-[acp] + NADP+ <=> trans-Oct-2-enoyl-[acp] + NADPH + H+ (R04959, EC 1.3.1.10). Catalysed by enoyl-[acyl-carrier protein] reductase I: fabI.
13) Octanoyl-[acp] + Malonyl-[acyl-carrier protein] => 3-Oxodecanoyl-[acp]. Octanoyl-[acp] + Malonyl-[acyl-carrier protein] <=> 3-Oxodecanoyl-[acp] + CO2 + Acyl-carrier protein (R04960, EC 2.3.1.179). Catalysed by 3-oxoacyl-[acyl-carrier-protein] synthase II: fabF.
14) 3-Oxodecanoyl-[acp] <=> (3R)-3-Hydroxydecanoyl-[acyl-carrier protein]. (3R)-3-Hydroxydecanoyl-[acyl-carrier protein] + NADP+ <=> 3-Oxodecanoyl-[acp] + NADPH (R04534, EC 1.1.1.100). Catalysed by 3-oxoacyl-[acyl-carrier protein] reductase: fabG_1, fabG_2, fabG_6, tsaC1, fabG_10, ywfH.
15) (3R)-3-Hydroxydecanoyl-[acyl-carrier protein] <=> trans-Dec-2-enoyl-[acp]. (3R)-3-Hydroxydecanoyl-[acyl-carrier protein] <=> trans-Dec-2-enoyl-[acp] + H2O (R04535, EC 4.2.1.59). Catalysed by 3-hydroxyacyl-[acyl-carrier-protein] dehydratase: fabZ.
16) trans-Dec-2-enoyl-[acp] <=> Decanoyl-[acp]. Decanoyl-[acp] + NAD+ <=> trans-Dec-2-enoyl-[acp] + NADH + H+ (R04961, EC 1.3.1.9). Catalysed by enoyl-[acyl-carrier protein] reductase I: fabI; enoyl-[acyl-carrier protein] reductase II: L103DPR2_01483. Alternatively: Decanoyl-[acp] + NADP+ <=> trans-Dec-2-enoyl-[acp] + NADPH + H+ (R04962, EC 1.3.1.10). Catalysed by enoyl-[acyl-carrier protein] reductase I: fabI.
17) Decanoyl-[acp] + Malonyl-[acyl-carrier protein] => 3-Oxododecanoyl-[acp]. Decanoyl-[acp] + Malonyl-[acyl-carrier protein] <=> 3-Oxododecanoyl-[acp] + CO2 + Acyl-carrier protein (R04963, EC 2.3.1.179). Catalysed by 3-oxoacyl-[acyl-carrier-protein] synthase II: fabF.
18) 3-Oxododecanoyl-[acp] <=> (3R)-3-Hydroxydodecanoyl-[acyl-carrier protein]. (3R)-3-Hydroxydodecanoyl-[acyl-carrier protein] + NADP+ <=> 3-Oxododecanoyl-[acp] + NADPH + H+ (R04964, EC 1.1.1.100). Catalysed by 3-oxoacyl-[acyl-carrier protein] reductase: fabG_1, fabG_2, fabG_6, tsaC1, fabG_10, ywfH.
19) (3R)-3-Hydroxydodecanoyl-[acyl-carrier protein] <=> trans-Dodec-2-enoyl-[acp]. (3R)-3-Hydroxydodecanoyl-[acyl-carrier protein] <=> trans-Dodec-2-enoyl-[acp] + H2O (R04965, EC 4.2.1.59). Catalysed by 3-hydroxyacyl-[acyl-carrier-protein] dehydratase: fabZ.
20) trans-Dodec-2-enoyl-[acp] <=> Dodecanoyl-[acyl-carrier protein]. Dodecanoyl-[acyl-carrier protein] + NAD+ <=> trans-Dodec-2-enoyl-[acp] + NADH + H+ (R04724, EC 1.3.1.9). Catalysed by enoyl-[acyl-carrier protein] reductase I: fabI; enoyl-[acyl-carrier protein] reductase II: L103DPR2_01483. Alternatively: Dodecanoyl-[acyl-carrier protein] + NADP+ <=> trans-Dodec-2-enoyl-[acp] + NADPH + H+ (R04725, EC 1.3.1.10). Catalysed by enoyl-[acyl-carrier protein] reductase I: fabI.
21) Dodecanoyl-[acyl-carrier protein] + Malonyl-[acyl-carrier protein] => 3-Oxotetradecanoyl-[acp]. Dodecanoyl-[acyl-carrier protein] + Malonyl-[acyl-carrier protein] <=> 3-Oxotetradecanoyl-[acp] + CO2 + Acyl-carrier protein (R04726, EC 2.3.1.179). Catalysed by 3-oxoacyl-[acyl-carrier-protein] synthase II: fabF.
22) 3-Oxotetradecanoyl-[acp] <=> (3R)-3-Hydroxytetradecanoyl-[acyl-carrier protein]. (3R)-3-Hydroxytetradecanoyl-[acyl-carrier protein] + NADP+ <=> 3-Oxotetradecanoyl-[acp] + NADPH + H+ (R04566, EC 1.1.1.100). Catalysed by 3-oxoacyl-[acyl-carrier protein] reductase: fabG_1, fabG_2, fabG_6, tsaC1, fabG_10, ywfH.
23) (3R)-3-Hydroxytetradecanoyl-[acyl-carrier protein] <=> trans-Tetradec-2-enoyl-[acp]. (3R)-3-Hydroxytetradecanoyl-[acyl-carrier protein] <=> trans-Tetradec-2-enoyl-[acp] + H2O (R04568, EC 4.2.1.59). Catalysed by 3-hydroxyacyl-[acyl-carrier-protein] dehydratase: fabZ.
24) trans-Tetradec-2-enoyl-[acp] <=> Tetradecanoyl-[acp]. Tetradecanoyl-[acp] + NAD+ <=> trans-Tetradec-2-enoyl-[acp] + NADH + H+ (R04966, EC 1.3.1.9). Catalysed by enoyl-[acyl-carrier protein] reductase I: fabI; enoyl-[acyl-carrier protein] reductase II: L103DPR2_01483. Alternatively: Tetradecanoyl-[acp] + NADP+ <=> trans-Tetradec-2-enoyl-[acp] + NADPH + H+ (R04967, EC 1.3.1.10). Catalysed by enoyl-[acyl-carrier protein] reductase I: fabI.
25) Tetradecanoyl-[acp] + Malonyl-[acyl-carrier protein] => 3-Oxohexadecanoyl-[acp]. Tetradecanoyl-[acp] + Malonyl-[acyl-carrier protein] <=> 3-Oxohexadecanoyl-[acp] + CO2 + Acyl-carrier protein (R04968, EC 2.3.1.179). Catalysed by 3-oxoacyl-[acyl-carrier-protein] synthase II: fabF.
26) 3-Oxohexadecanoyl-[acp] <=> (3R)-3-Hydroxypalmitoyl-[acyl-carrier protein]. (3R)-3-Hydroxypalmitoyl-[acyl-carrier protein] + NADP+ <=> 3-Oxohexadecanoyl-[acp] + NADPH + H+ (R04543, EC 1.1.1.100). Catalysed by 3-oxoacyl-[acyl-carrier protein] reductase: fabG_1, fabG_2, fabG_6, tsaC1, fabG_10, ywfH.
27) (3R)-3-Hydroxypalmitoyl-[acyl-carrier protein] <=> trans-Hexadec-2-enoyl-[acp]. (3R)-3-Hydroxypalmitoyl-[acyl-carrier protein] <=> trans-Hexadec-2-enoyl-[acp] + H2O (R04544, EC 4.2.1.59). Catalysed by 3-hydroxyacyl-[acyl-carrier-protein] dehydratase: fabZ.
28) trans-Hexadec-2-enoyl-[acp] <=> Hexadecanoyl-[acp]. Hexadecanoyl-[acp] + NAD+ <=> trans-Hexadec-2-enoyl-[acp] + NADH + H+ (R04969, EC 1.3.1.9). Catalysed by enoyl-[acyl-carrier protein] reductase I: fabI; enoyl-[acyl-carrier protein] reductase II: L103DPR2_01483. Alternatively: Hexadecanoyl-[acp] + NADP+ <=> trans-Hexadec-2-enoyl-[acp] + NADPH + H+ (R04970, EC 1.3.1.10). Catalysed by enoyl-[acyl-carrier protein] reductase I: fabI.

## Fatty acid biosynthesis, initiation (module M00082, complete in this genome)
1) Acetyl-CoA <=> Malonyl-CoA. ATP + Acetyl-CoA + HCO3- <=> ADP + Orthophosphate + Malonyl-CoA (R00742, EC 6.4.1.2). Catalysed by acetyl-CoA carboxylase, biotin carboxylase subunit: accC (L103DPR2_02732); acetyl-CoA carboxylase carboxyl transferase subunit alpha: accA (L103DPR2_02213); acetyl-CoA carboxylase carboxyl transferase subunit beta: accD (L103DPR2_02415); acetyl-CoA carboxylase biotin carboxyl carrier protein: yngHB (L103DPR2_01955), accB (L103DPR2_02733).
2) Malonyl-CoA => Malonyl-[acyl-carrier protein]. Malonyl-CoA + Acyl-carrier protein <=> CoA + Malonyl-[acyl-carrier protein] (R01626, EC 2.3.1.39). Catalysed by [acyl-carrier-protein] S-malonyltransferase: fabD (L103DPR2_02432).
3) From the substrate of step 1: Acetyl-CoA => Acetyl-[acyl-carrier protein]. Reaction R01624. No gene is listed for this step.
4) Acetyl-[acyl-carrier protein] + Malonyl-[acyl-carrier protein] => Acetoacetyl-[acp]. Reaction R04355 (fabF), as in step 1 of module M00083.
* Alternative to steps 3-4: Acetyl-CoA + Malonyl-[acyl-carrier protein] => Acetoacetyl-[acp]. Acetyl-CoA + Malonyl-[acyl-carrier protein] <=> Acetoacetyl-[acp] + CoA + CO2 (R10707, EC 2.3.1.180). Catalysed by 3-oxoacyl-[acyl-carrier-protein] synthase III: fabH1 (L103DPR2_02433).

## Further reactions
* Hexadecanoic acid => Palmitoyl-CoA. ATP + Hexadecanoic acid + CoA <=> AMP + Palmitoyl-CoA + Diphosphate (R01280, EC 6.2.1.3). Catalysed by long-chain-fatty-acid---CoA ligase: fadD_1 (L103DPR2_00045), L103DPR2_00098, fadD_2 (L103DPR2_00134), L103DPR2_01482.
* Acyl-[acyl-carrier protein] + Malonyl-[acyl-carrier protein] => 3-Oxoacyl-[acyl-carrier protein]. Acyl-[acyl-carrier protein] + Malonyl-[acyl-carrier protein] <=> 3-Oxoacyl-[acyl-carrier protein] + CO2 + Acyl-carrier protein (R02768, EC 2.3.1.179). Catalysed by 3-oxoacyl-[acyl-carrier-protein] synthase II: fabF.
* 3-Oxoacyl-[acyl-carrier protein] <=> (3R)-3-Hydroxyacyl-[acyl-carrier protein]. (3R)-3-Hydroxyacyl-[acyl-carrier protein] + NADP+ <=> 3-Oxoacyl-[acyl-carrier protein] + NADPH + H+ (R02767, EC 1.1.1.100). Catalysed by 3-oxoacyl-[acyl-carrier protein] reductase: fabG_1, fabG_2, fabG_6, tsaC1, fabG_10, ywfH.
* (3R)-3-Hydroxyacyl-[acyl-carrier protein] <=> trans-2,3-Dehydroacyl-[acyl-carrier protein]. (3R)-3-Hydroxyacyl-[acyl-carrier protein] <=> trans-2,3-Dehydroacyl-[acyl-carrier protein] + H2O (R10208, EC 4.2.1.59). Catalysed by 3-hydroxyacyl-[acyl-carrier-protein] dehydratase: fabZ.
* trans-2,3-Dehydroacyl-[acyl-carrier protein] <=> Acyl-[acyl-carrier protein]. Acyl-[acyl-carrier protein] + NAD+ <=> trans-2,3-Dehydroacyl-[acyl-carrier protein] + NADH + H+ (R01403, EC 1.3.1.9). Catalysed by enoyl-[acyl-carrier protein] reductase I: fabI; enoyl-[acyl-carrier protein] reductase II: L103DPR2_01483.
* trans-2,3-Dehydroacyl-[acyl-carrier protein] <=> Acyl-[acyl-carrier protein]. Acyl-[acyl-carrier protein] + NADP+ <=> trans-2,3-Dehydroacyl-[acyl-carrier protein] + NADPH + H+ (R01404, EC 1.3.1.10). Catalysed by enoyl-[acyl-carrier protein] reductase I: fabI.
* Hexadecanoyl-[acp] + Malonyl-[acyl-carrier protein] => 3-Oxostearoyl-[acp]. Hexadecanoyl-[acp] + Malonyl-[acyl-carrier protein] <=> 3-Oxostearoyl-[acp] + Acyl-carrier protein + CO2 (R07762, EC 2.3.1.179). Catalysed by 3-oxoacyl-[acyl-carrier-protein] synthase II: fabF.
* 3-Oxostearoyl-[acp] <=> (3R)-3-Hydroxyoctadecanoyl-[acyl-carrier protein]. 3-Oxostearoyl-[acp] + NADPH + H+ <=> (3R)-3-Hydroxyoctadecanoyl-[acyl-carrier protein] + NADP+ (R07763, EC 1.1.1.100). Catalysed by 3-oxoacyl-[acyl-carrier protein] reductase: fabG_1, fabG_2, fabG_6, tsaC1, fabG_10, ywfH.
* (3R)-3-Hydroxyoctadecanoyl-[acyl-carrier protein] <=> (2E)-Octadecenoyl-[acp]. (3R)-3-Hydroxyoctadecanoyl-[acyl-carrier protein] <=> (2E)-Octadecenoyl-[acp] + H2O (R07764, EC 2.3.1.-, 4.2.1.-). Catalysed by 3-hydroxyacyl-[acyl-carrier-protein] dehydratase: fabZ.
* (2E)-Octadecenoyl-[acp] <=> Octadecanoyl-[acyl-carrier protein]. (2E)-Octadecenoyl-[acp] + NADH + H+ <=> Octadecanoyl-[acyl-carrier protein] + NAD+ (R07765, EC 1.3.1.9). Catalysed by enoyl-[acyl-carrier protein] reductase I: fabI; enoyl-[acyl-carrier protein] reductase II: L103DPR2_01483.
* Long-chain fatty acid => Long-chain acyl-CoA. ATP + Long-chain fatty acid + CoA <=> AMP + Diphosphate + Long-chain acyl-CoA (R00390, EC 6.2.1.3). Catalysed by long-chain-fatty-acid---CoA ligase: fadD_1, L103DPR2_00098, fadD_2, L103DPR2_01482.

## Other genes on the map
* acpP (L103DPR2_02430): Acyl carrier protein [K02078]

## Modules complete in this genome
* beta-Oxidation, acyl-CoA synthesis (M00086)
* Fatty acid biosynthesis, initiation (M00082)
* Fatty acid biosynthesis, elongation (M00083)
